Pathway: Metabolic pathways - Delftia lacustris (part 8 of 9)
KEGG pathway dla01100
Organism: Delftia lacustris (Prokaryotes > Bacteria > Betaproteobacteria > Delftia)
Genes are placed on KEGG's reference pathway by orthology. The organism may not use every step.

## Further reactions
  Undecaprenyl-diphospho-N-acetylmuramoyl-L-alanyl-D-glutamyl-meso-2,6-diaminopimeloyl-D-alanyl-D-alanine <=> Undecaprenyl-diphospho-N-acetylmuramoyl-(N-acetylglucosamine)-L-alanyl-D-glutamyl-meso-2,6-diaminopimeloyl-D-alanyl-D-alanine. Undecaprenyl-diphospho-N-acetylmuramoyl-L-alanyl-D-glutamyl-meso-2,6-diaminopimeloyl-D-alanyl-D-alanine + UDP-N-acetyl-alpha-D-glucosamine <=> Undecaprenyl-diphospho-N-acetylmuramoyl-(N-acetylglucosamine)-L-alanyl-D-glutamyl-meso-2,6-diaminopimeloyl-D-alanyl-D-alanine + UDP (R05032, EC 2.4.1.227). Catalysed by UDP-N-acetylglucosamine--N-acetylmuramyl-(pentapeptide) pyrophosphoryl-undecaprenol N-acetylglucosamine transferase: murG (I6G47_17295).
  UDP-glucose <=> alpha,alpha'-Trehalose 6-phosphate. UDP-glucose + alpha-D-Glucose 6-phosphate <=> UDP + alpha,alpha'-Trehalose 6-phosphate (R02737, EC 2.4.1.15). Catalysed by trehalose 6-phosphate synthase: I6G47_26315.
  alpha,alpha'-Trehalose 6-phosphate <=> alpha,alpha-Trehalose. alpha,alpha'-Trehalose 6-phosphate + H2O <=> alpha,alpha-Trehalose + Orthophosphate (R02778, EC 3.1.3.12). Catalysed by trehalose 6-phosphate phosphatase: otsB (I6G47_26320).
  D-Glucuronolactone <=> D-Glucarate. D-Glucuronolactone + NAD+ + 2 H2O <=> D-Glucarate + NADH + H+ (R02957, EC 1.2.1.3). Catalysed by aldehyde dehydrogenase (NAD+): I6G47_23950, I6G47_31670.
  D-Glucarate <=> 5-Dehydro-4-deoxy-D-glucarate. D-Glucarate <=> 5-Dehydro-4-deoxy-D-glucarate + H2O (R02752, EC 4.2.1.40). Catalysed by glucarate dehydratase: gudD (I6G47_22950), I6G47_22980.
  5-Dehydro-4-deoxy-D-glucarate <=> 2,5-Dioxopentanoate. 5-Dehydro-4-deoxy-D-glucarate <=> 2,5-Dioxopentanoate + H2O + CO2 (R02279, EC 4.2.1.41). Catalysed by 5-dehydro-4-deoxyglucarate dehydratase: kdgD (I6G47_22965).
  2,5-Dioxopentanoate <=> 2-Oxoglutarate. 2,5-Dioxopentanoate + NAD+ + H2O <=> 2-Oxoglutarate + NADH + H+ (R11768, EC 1.2.1.-). Catalysed by alpha-ketoglutaric semialdehyde dehydrogenase: I6G47_22945.
  D-Glucarate <=> 2-Dehydro-3-deoxy-D-glucarate. D-Glucarate <=> 2-Dehydro-3-deoxy-D-glucarate + H2O (R08056, EC 4.2.1.40). Catalysed by glucarate dehydratase: gudD, I6G47_22980.
  L-Lyxonate <=> 2-Dehydro-3-deoxy-L-arabinonate. L-Lyxonate <=> 2-Dehydro-3-deoxy-L-arabinonate + H2O (R12761, EC 4.2.1.176). Catalysed by L-lyxonate dehydratase: I6G47_31130.
  2-Dehydro-3-deoxy-L-arabinonate <=> 2,5-Dioxopentanoate. 2-Dehydro-3-deoxy-L-arabinonate <=> 2,5-Dioxopentanoate + H2O (R02278, EC 4.2.1.43). Catalysed by 2-keto-3-deoxy-L-arabinonate dehydratase: I6G47_31125.
  O-Succinyl-L-homoserine <=> L-Homocysteine. O-Succinyl-L-homoserine + Hydrogen sulfide <=> L-Homocysteine + Succinate (R01288, EC 2.5.1.-). Catalysed by O-succinylhomoserine sulfhydrylase: I6G47_00305.
  Indole-3-acetaldehyde <=> Indole-3-acetate. Indole-3-acetaldehyde + NAD+ + H2O <=> Indole-3-acetate + NADH + H+ (R02678, EC 1.2.1.3). Catalysed by aldehyde dehydrogenase (NAD+): I6G47_23950, I6G47_31670.
  (Indol-3-yl)acetamide <=> Indole-3-acetate. (Indol-3-yl)acetamide + H2O <=> Indole-3-acetate + Ammonia (R03096, EC 3.5.1.4, 3.5.1.-). Catalysed by amidase: I6G47_05915, I6G47_10040, I6G47_29370; indoleacetamide hydrolase: iaaH (I6G47_16690).
  Benzoyl-CoA <=> Benzoate. ATP + Benzoate + CoA <=> AMP + Diphosphate + Benzoyl-CoA (R01422, EC 6.2.1.25). Catalysed by benzoate-CoA ligase: I6G47_22060.
  4-Hydroxybenzoyl-CoA <=> 4-Hydroxybenzoate. 4-Hydroxybenzoyl-CoA + H2O <=> 4-Hydroxybenzoate + CoA (R01301, EC 3.1.2.23). Catalysed by 4-hydroxybenzoyl-CoA thioesterase: I6G47_02030.
  Phenylacetyl-CoA <=> Phenylacetic acid. Phenylacetyl-CoA + H2O <=> Phenylacetic acid + CoA (R09840, EC 3.1.2.-). Catalysed by acyl-CoA thioesterase: paaI (I6G47_24870).
  3-Oxoadipyl-CoA <=> 3-Oxoadipate. Succinyl-CoA + 3-Oxoadipate <=> Succinate + 3-Oxoadipyl-CoA (R02990, EC 2.8.3.6). Catalysed by 3-oxoadipate CoA-transferase, alpha subunit: I6G47_27955; 3-oxoadipate CoA-transferase, beta subunit: I6G47_27950.
  3-Oxoadipate <=> 2-Maleylacetate. 3-Oxoadipate + NAD+ <=> 2-Maleylacetate + NADH + H+ (R02988, EC 1.3.1.32). Catalysed by maleylacetate reductase: I6G47_32010, I6G47_32135, I6G47_33665.
  3-Oxoadipate <=> 2-Maleylacetate. 3-Oxoadipate + NADP+ <=> 2-Maleylacetate + NADPH + H+ (R02989, EC 1.3.1.32). Catalysed by maleylacetate reductase: I6G47_32010, I6G47_32135, I6G47_33665.
  3,4-Dihydroxyphenylacetaldehyde <=> 3,4-Dihydroxyphenylacetate. 3,4-Dihydroxyphenylacetaldehyde + NAD+ + H2O <=> 3,4-Dihydroxyphenylacetate + NADH + H+ (R03300, EC 1.2.1.39). Catalysed by phenylacetaldehyde dehydrogenase: I6G47_06910.
  L-Formylkynurenine <=> Formylanthranilate. L-Formylkynurenine + H2O <=> Formylanthranilate + L-Alanine (R03936, EC 3.7.1.3). Catalysed by kynureninase: kynU.
  Formylanthranilate <=> Anthranilate. Formylanthranilate + H2O <=> Formate + Anthranilate (R00988, EC 3.5.1.9). Catalysed by arylformamidase: I6G47_01925; arylformamidase: kynB.
  Anthranilate <=> L-Kynurenine. L-Kynurenine + H2O <=> Anthranilate + L-Alanine (R00987, EC 3.7.1.3). Catalysed by kynureninase: kynU.
  3-Hydroxyanthranilate <=> Cinnavalininate. 2 3-Hydroxyanthranilate + 4 Oxygen <=> Cinnavalininate + 2 Superoxide + 2 Hydrogen peroxide + 2 H+ (R02670, EC 1.11.1.6). Catalysed by catalase: I6G47_02570, I6G47_03025, I6G47_23220.
  Nicotinate D-ribonucleotide <=> Nicotinate. Nicotinate D-ribonucleotide + Diphosphate + ADP + Orthophosphate <=> Nicotinate + 5-Phospho-alpha-D-ribose 1-diphosphate + ATP + H2O + H+ (R01724, EC 6.3.4.21). Catalysed by nicotinate phosphoribosyltransferase: pncB (I6G47_00540), pncB (I6G47_27605).
  Nicotinate D-ribonucleotide <=> Nicotinate D-ribonucleoside. Nicotinate D-ribonucleotide + H2O <=> Nicotinate D-ribonucleoside + Orthophosphate (R03346, EC 3.1.3.5). Catalysed by 5'-nucleotidase: I6G47_27095; 5'/3'-nucleotidase: surE; 5'-nucleotidase / UDP-sugar diphosphatase: I6G47_26985.
  Nicotinate D-ribonucleoside <=> Nicotinate. Nicotinate D-ribonucleoside + Orthophosphate <=> Nicotinate + alpha-D-Ribose 1-phosphate + H+ (R02295, EC 2.4.2.1). Catalysed by purine-nucleoside phosphorylase: deoD.
  NAD+ <=> NADP+. ATP + NAD+ <=> ADP + NADP+ (R00104, EC 2.7.1.23). Catalysed by NAD+ kinase: I6G47_28635.
  NAD+ <=> Nicotinamide. NAD+ + Histone N6-acetyl-L-lysine + H2O <=> Nicotinamide + Histone-L-lysine + O-Acetyl-ADP-ribose + H+ (R10633, EC 2.3.1.286). Catalysed by NAD-dependent protein deacetylase/lipoamidase: I6G47_04020.
  NAD+ <=> Nicotinamide. NAD+ + Protein N6-acetyl-L-lysine + H2O <=> Nicotinamide + Protein lysine + O-Acetyl-ADP-ribose + H+ (R10634, EC 2.3.1.286). Catalysed by NAD-dependent protein deacetylase/lipoamidase: I6G47_04020.
  NAD+ <=> NADP+. NADPH + NAD+ + H+ <=> NADP+ + NADH + H+ (R13176, EC 7.1.1.1). Catalysed by proton-translocating NAD(P)+ transhydrogenase subunit alpha: I6G47_23990, I6G47_23995; proton-translocating NAD(P)+ transhydrogenase subunit beta: I6G47_24000.
  dGDP <=> dGTP. dGTP + Pyruvate <=> dGDP + Phosphoenolpyruvate (R01858, EC 2.7.1.40). Catalysed by pyruvate kinase: pyk.
  dGDP <=> dGMP. ATP + dGMP <=> ADP + dGDP (R02090, EC 2.7.4.8). Catalysed by guanylate kinase: gmk.
  dCDP <=> dCMP. dCDP + H2O <=> dCMP + Orthophosphate (R01667, EC 3.6.1.12). Catalysed by dCTP diphosphatase: I6G47_08300.
  L-Alanine <=> L-Aspartate. L-Aspartate <=> L-Alanine + CO2 (R00397, EC 4.1.1.12). Catalysed by aspartate 4-decarboxylase: I6G47_04575.
  L-Alanine <=> D-Alanine (R00401, EC 5.1.1.1). Catalysed by alanine racemase: alr (I6G47_23830).
  Formate <=> CO2. Formate + NAD+ <=> H+ + CO2 + NADH (R00519, EC 1.17.1.9). Catalysed by formate dehydrogenase major subunit: fdnG (I6G47_06535), fdhF (I6G47_14985); formate dehydrogenase iron-sulfur subunit: fdxH (I6G47_06540), I6G47_14990; formate dehydrogenase subunit delta: I6G47_14980; formate dehydrogenase subunit gamma: I6G47_06545.
  4-Guanidinobutanamide <=> 4-Guanidinobutanoate. 4-Guanidinobutanamide + H2O <=> 4-Guanidinobutanoate + Ammonia (R03180, EC 3.5.1.4). Catalysed by amidase: I6G47_05915, I6G47_10040, I6G47_29370.
  L-Arginine <=> D-Arginine (R00567, EC 5.1.1.10). Catalysed by amino-acid racemase: I6G47_01885.
  Indole <=> L-Tryptophan. L-Serine + Indole <=> L-Tryptophan + H2O (R00674, EC 4.2.1.20). Catalysed by tryptophan synthase alpha chain: I6G47_29800; tryptophan synthase beta chain: trpB.
  Pyridoxal phosphate <=> Pyridoxamine phosphate. Pyridoxamine phosphate + H2O + Oxygen <=> Pyridoxal phosphate + Ammonia + Hydrogen peroxide (R00277, EC 1.4.3.5). Catalysed by pyridoxamine 5'-phosphate oxidase: pdxH.
  Pyridoxamine phosphate <=> Pyridoxamine. ATP + Pyridoxamine <=> ADP + Pyridoxamine phosphate (R02493, EC 2.7.1.35). Catalysed by pyridoxine kinase: pdxK.
  D-Gluconic acid <=> D-Glucono-1,5-lactone. D-Glucono-1,5-lactone + H2O <=> D-Gluconic acid (R01519, EC 3.1.1.17). Catalysed by gluconolactonase: I6G47_03005, I6G47_12805.
  D-Glucono-1,5-lactone <=> D-Glucose. D-Glucose + Ubiquinone <=> D-Glucono-1,5-lactone + Ubiquinol (R06620, EC 1.1.5.2). Catalysed by quinoprotein glucose dehydrogenase: I6G47_24030.
  D-Gluconic acid <=> 6-Phospho-D-gluconate. ATP + D-Gluconic acid <=> ADP + 6-Phospho-D-gluconate (R01737, EC 2.7.1.12). Catalysed by gluconokinase: I6G47_05370.
  O-Phospho-L-serine <=> L-Cysteine. O-Phospho-L-serine + Hydrogen sulfide <=> L-Cysteine + Orthophosphate (R07274, EC 2.5.1.47). Catalysed by cysteine synthase: cysK, I6G47_30235.
  Thymine <=> Thymidine. Thymidine + Orthophosphate <=> Thymine + 2-Deoxy-D-ribose 1-phosphate (R01570, EC 2.4.2.2). Catalysed by purine/pyrimidine-nucleoside phosphorylase: I6G47_00270.
  dTTP <=> dTMP. dTTP + H2O <=> dTMP + Diphosphate (R11323, EC 3.6.1.-). Catalysed by nucleoside triphosphate pyrophosphatase: maf.
  Thymidine <=> dTMP. dTMP + H2O <=> Thymidine + Orthophosphate (R01569, EC 3.1.3.5). Catalysed by 5'-nucleotidase: I6G47_27095; 5'/3'-nucleotidase: surE; 5'-nucleotidase / UDP-sugar diphosphatase: I6G47_26985.
  7,8-Diaminononanoate <=> 8-Amino-7-(carboxyamino)nonanoate. 7,8-Diaminononanoate + CO2 <=> 8-Amino-7-(carboxyamino)nonanoate (R12933, EC 6.3.3.3). Catalysed by dethiobiotin synthetase: bioD.
  Pimeloyl-CoA <=> 6-Carboxyhex-2-enoyl-CoA. Pimeloyl-CoA + NAD+ <=> 6-Carboxyhex-2-enoyl-CoA + NADH + H+ (R05311, EC 1.3.1.62). Catalysed by pimeloyl-CoA dehydrogenase large subunit: I6G47_17575; pimeloyl-CoA dehydrogenase small subunit: I6G47_17570.
  3-Hydroxypimeloyl-CoA <=> 3-Oxopimeloyl-CoA. 3-Hydroxypimeloyl-CoA + NAD+ <=> 3-Oxopimeloyl-CoA + NADH + H+ (R05305, EC 1.1.1.35). Catalysed by 3-hydroxyacyl-CoA dehydrogenase: I6G47_07060, I6G47_17585, I6G47_17845.
  3-Oxopimeloyl-CoA <=> Glutaryl-CoA. 3-Oxopimeloyl-CoA + CoA <=> Glutaryl-CoA + Acetyl-CoA (R05586, EC 2.3.1.16). Catalysed by acetyl-CoA acyltransferase: I6G47_00065, I6G47_07055, I6G47_17580, I6G47_13260, I6G47_17840, I6G47_21190.
  Biotin <=> Biotinyl-5'-AMP. ATP + Biotin <=> Diphosphate + Biotinyl-5'-AMP (R01074, EC 6.3.4.15). Catalysed by BirA family transcriptional regulator, biotin operon repressor / biotin---[acetyl-CoA-carboxylase] ligase: I6G47_20215.
  Biotinyl-5'-AMP <=> Holo-[carboxylase]. Biotinyl-5'-AMP + Apo-[carboxylase] <=> AMP + Holo-[carboxylase] (R05145, EC 6.3.4.15). Catalysed by BirA family transcriptional regulator, biotin operon repressor / biotin---[acetyl-CoA-carboxylase] ligase: I6G47_20215.
  (S)-Ureidoglycolate <=> Urea. (S)-Ureidoglycolate <=> Glyoxylate + Urea (R00776, EC 4.3.2.3). Catalysed by ureidoglycolate lyase: I6G47_30650.
  Urea <=> Urea-1-carboxylate. ATP + Urea + HCO3- <=> ADP + Orthophosphate + Urea-1-carboxylate (R00774, EC 6.3.4.6). Catalysed by urea/guanidine carboxylase: uca (I6G47_09350).
  Urea-1-carboxylate <=> CO2. Urea-1-carboxylate + H2O <=> 2 CO2 + 2 Ammonia (R00005, EC 3.5.1.54). Catalysed by allophanate hydrolase: atzF (I6G47_09345).
  Urea <=> HCO3-. Urea + 2 H2O <=> HCO3- + 2 Ammonia (R13420, EC 3.5.1.5). Catalysed by urease subunit alpha: ureC (I6G47_18640); urease subunit beta: I6G47_18635; urease subunit gamma: I6G47_18625.
  HCO3- <=> CO2. HCO3- + H+ <=> CO2 + H2O (R10092, EC 4.2.1.1). Catalysed by carbonic anhydrase: I6G47_18995, can (I6G47_25650); carbonic anhydrase: I6G47_30465.
  Tetrahydrobiopterin <=> 4a-Hydroxytetrahydrobiopterin. L-Phenylalanine + Tetrahydrobiopterin + Oxygen <=> L-Tyrosine + 4a-Hydroxytetrahydrobiopterin (R07211, EC 1.14.16.1). Catalysed by phenylalanine-4-hydroxylase: I6G47_18205.
  4a-Hydroxytetrahydrobiopterin <=> Dihydrobiopterin. 4a-Hydroxytetrahydrobiopterin <=> Dihydrobiopterin + H2O (R04734, EC 4.2.1.96). Catalysed by 4a-hydroxytetrahydrobiopterin dehydratase: I6G47_29200.
  Tetrahydrobiopterin <=> 7,8-Dihydrobiopterin. Tetrahydrobiopterin + NADP+ <=> 7,8-Dihydrobiopterin + NADPH + H+ (R11765, EC 1.5.1.3). Catalysed by dihydrofolate reductase: I6G47_31200.
  L-Ornithine <=> L-Proline. L-Ornithine <=> L-Proline + Ammonia (R00671, EC 4.3.1.12). Catalysed by ornithine cyclodeaminase: I6G47_21255.
  O-Acetyl-L-serine <=> S-Sulfo-L-cysteine. O-Acetyl-L-serine + Thiosulfate <=> S-Sulfo-L-cysteine + Acetate (R03132, EC 2.5.1.144). Catalysed by S-sulfo-L-cysteine synthase (O-acetyl-L-serine-dependent): cysM (I6G47_13135).
  Galactosylceramide <=> Sulfatide. Sulfatide + H2O <=> Galactosylceramide + Sulfate (R04856, EC 3.1.6.1). Catalysed by arylsulfatase: I6G47_07855.
  Reduced FMN <=> FMN. Reduced FMN + NADP+ <=> FMN + NADPH + H+ (R05706, EC 1.5.1.38). Catalysed by FMN reductase: msuE.
  Reduced FMN <=> Dimethylbenzimidazole. Reduced FMN + Oxygen <=> Dimethylbenzimidazole + D-Erythrose 4-phosphate + H2O (R09083, EC 1.13.11.79). Catalysed by 5,6-dimethylbenzimidazole synthase: bluB (I6G47_10220).
  2-Hydroxy-5-carboxymethylmuconate semialdehyde <=> 5-Carboxymethyl-2-hydroxymuconate. 2-Hydroxy-5-carboxymethylmuconate semialdehyde + NADP+ + H2O <=> 5-Carboxymethyl-2-hydroxymuconate + NADPH + H+ (R04419, EC 1.1.1.312). Catalysed by 2-hydroxy-4-carboxymuconate semialdehyde hemiacetal dehydrogenase: I6G47_02140.
  2-Hydroxyhepta-2,4-dienedioate <=> 2,4-Dihydroxyhept-2-enedioate. 2-Hydroxyhepta-2,4-dienedioate + H2O <=> 2,4-Dihydroxyhept-2-enedioate (R06897, EC 4.2.1.-). Catalysed by 2-oxo-hept-3-ene-1,7-dioate hydratase: hpaH (I6G47_07780), hpaH (I6G47_15365), hpaH (I6G47_22200).
  2-Oxohept-3-enedioate <=> 2,4-Dihydroxyhept-2-enedioate. 2-Oxohept-3-enedioate + H2O <=> 2,4-Dihydroxyhept-2-enedioate (R04132, EC 4.2.1.-). Catalysed by 2-oxo-hept-3-ene-1,7-dioate hydratase: hpaH.
  S-(Hydroxymethyl)glutathione <=> S-Formylglutathione. S-(Hydroxymethyl)glutathione + NAD+ <=> S-Formylglutathione + NADH + H+ (R06983, EC 1.1.1.284). Catalysed by S-(hydroxymethyl)glutathione dehydrogenase / alcohol dehydrogenase: I6G47_12120.
  S-Formylglutathione <=> Formate. S-Formylglutathione + H2O <=> Formate + Glutathione (R00527, EC 3.1.2.12). Catalysed by S-formylglutathione hydrolase: fghA (I6G47_12125).
  Molybdoenzyme molybdenum cofactor <=> Guanylyl molybdenum cofactor. Molybdoenzyme molybdenum cofactor + GTP <=> Guanylyl molybdenum cofactor + Diphosphate (R11581, EC 2.7.7.77). Catalysed by molybdenum cofactor guanylyltransferase: mobA (I6G47_31650).
  Molybdoenzyme molybdenum cofactor <=> Cytidylyl molybdenum cofactor. Molybdoenzyme molybdenum cofactor + CTP <=> Cytidylyl molybdenum cofactor + Diphosphate (R11582, EC 2.7.7.76). Catalysed by molybdenum cofactor cytidylyltransferase: I6G47_04420.
  5-Oxoproline <=> L-Glutamate. ATP + 5-Oxoproline + 2 H2O <=> ADP + Orthophosphate + L-Glutamate (R00251, EC 3.5.2.9). Catalysed by 5-oxoprolinase (ATP-hydrolysing): I6G47_31160; 5-oxoprolinase (ATP-hydrolysing) subunit A: I6G47_26965.
  Propanoate <=> Propanoyl-CoA. ATP + Propanoate + CoA <=> ADP + Orthophosphate + Propanoyl-CoA (R00920, EC 6.2.1.13). Catalysed by acetate---CoA ligase (ADP-forming): I6G47_10430, I6G47_14855, I6G47_15455, I6G47_17640, I6G47_19165.
  Propanoate <=> Propanoyl-CoA. ATP + Propanoate + CoA <=> AMP + Diphosphate + Propanoyl-CoA (R00925, EC 6.2.1.1, 6.2.1.17). Catalysed by acetyl-CoA synthetase: acs; propionyl-CoA synthetase: I6G47_04315.
  Propanoate <=> Propanoyl-CoA. Acetyl-CoA + Propanoate <=> Acetate + Propanoyl-CoA (R00928, EC 2.8.3.1). Catalysed by propionate CoA-transferase: I6G47_02765.
  Propanoate <=> Propanoyl phosphate. ATP + Propanoate <=> ADP + Propanoyl phosphate (R01353, EC 2.7.2.1). Catalysed by acetate kinase: I6G47_20895.
  D-Tagatose 6-phosphate <=> D-Tagatose 1,6-bisphosphate. D-Tagatose 6-phosphate + ATP <=> D-Tagatose 1,6-bisphosphate + ADP (R03236, EC 2.7.1.11). Catalysed by ATP-dependent phosphofructokinase / diphosphate-dependent phosphofructokinase: I6G47_29745.
  D-Tagatose 1,6-bisphosphate <=> D-Glyceraldehyde 3-phosphate. D-Tagatose 1,6-bisphosphate <=> Glycerone phosphate + D-Glyceraldehyde 3-phosphate (R01069, EC 4.1.2.40). Catalysed by D-tagatose-1,6-bisphosphate aldolase subunit GatZ/KbaZ: I6G47_07485.
  myo-Inositol 4-phosphate <=> myo-Inositol. myo-Inositol 4-phosphate + H2O <=> myo-Inositol + Orthophosphate (R01186, EC 3.1.3.25). Catalysed by myo-inositol-1(or 4)-monophosphatase: I6G47_12680.
  4-Aminobutyraldehyde <=> 4-Aminobutanoate. 4-Aminobutyraldehyde + NADP+ + H2O <=> 4-Aminobutanoate + NADPH + H+ (R01986, EC 1.2.1.3). Catalysed by aldehyde dehydrogenase (NAD+): I6G47_23950, I6G47_31670.
  4-Aminobutyraldehyde <=> 4-Aminobutanoate. 4-Aminobutyraldehyde + NAD+ + H2O <=> 4-Aminobutanoate + NADH + H+ (R02549, EC 1.2.1.19, 1.2.1.3). Catalysed by aldehyde dehydrogenase (NAD+): I6G47_23950, I6G47_31670; aminobutyraldehyde dehydrogenase: I6G47_09270.
  Putrescine <=> N-Acetylputrescine. Acetyl-CoA + Putrescine <=> CoA + N-Acetylputrescine (R01154, EC 2.3.1.57). Catalysed by diamine N-acetyltransferase: I6G47_08495, speG (I6G47_09885).
  5-Hydroxy-N-formylkynurenine <=> 5-Hydroxykynurenine. 5-Hydroxy-N-formylkynurenine + H2O <=> 5-Hydroxykynurenine + Formate (R04911, EC 3.5.1.9). Catalysed by arylformamidase: I6G47_01925; arylformamidase: kynB.
  3,4-Dihydroxymandelaldehyde <=> 3,4-Dihydroxyphenylethyleneglycol. 3,4-Dihydroxyphenylethyleneglycol + NAD+ <=> 3,4-Dihydroxymandelaldehyde + NADH + H+ (R04880, EC 1.1.1.1). Catalysed by S-(hydroxymethyl)glutathione dehydrogenase / alcohol dehydrogenase: I6G47_12120; alcohol dehydrogenase, propanol-preferring: adhP.
  Creatinine <=> Creatine. Creatinine + H2O <=> Creatine (R01884, EC 3.5.2.10). Catalysed by creatinine amidohydrolase: I6G47_24965.
  Creatinine <=> N-Methylhydantoin. Creatinine + H2O <=> N-Methylhydantoin + Ammonia (R02922, EC 3.5.4.21). Catalysed by cytosine/creatinine deaminase: I6G47_31065.
  N-Methylhydantoin <=> N-Carbamoylsarcosine. ATP + N-Methylhydantoin + 2 H2O <=> ADP + Orthophosphate + N-Carbamoylsarcosine (R03187, EC 3.5.2.14). Catalysed by N-methylhydantoinase A: I6G47_27465; N-methylhydantoinase B: I6G47_27470.
  L-Glutamate 5-semialdehyde <=> L-Glutamate. L-Glutamate 5-semialdehyde + NAD+ + H2O <=> L-Glutamate + NADH + H+ (R00245, EC 1.2.1.88). Catalysed by RHH-type transcriptional regulator, proline utilization regulon repressor / proline dehydrogenase / delta 1-pyrroline-5-carboxylate dehydrogenase: putA.
  Parapyruvate <=> Pyruvate. Parapyruvate <=> 2 Pyruvate (R00008, EC 4.1.3.17). Catalysed by 4-hydroxy-4-methyl-2-oxoglutarate aldolase: ligK (I6G47_02120), I6G47_02980.
  D-Tagatose <=> D-Tagatose 6-phosphate. ATP + D-Tagatose <=> ADP + D-Tagatose 6-phosphate (R02927, EC 2.7.1.101). Catalysed by tagatose kinase: I6G47_07480.
  sn-Glycerol 3-phosphate <=> Glycerone phosphate. sn-Glycerol 3-phosphate + NAD+ <=> Glycerone phosphate + NADH + H+ (R00842, EC 1.1.1.94). Catalysed by glycerol-3-phosphate dehydrogenase (NAD(P)+): I6G47_15195.
  sn-Glycerol 3-phosphate <=> Glycerone phosphate. sn-Glycerol 3-phosphate + NADP+ <=> Glycerone phosphate + NADPH + H+ (R00844, EC 1.1.1.94). Catalysed by glycerol-3-phosphate dehydrogenase (NAD(P)+): I6G47_15195.
  sn-Glycerol 3-phosphate <=> Glycerol. ATP + Glycerol <=> ADP + sn-Glycerol 3-phosphate (R00847, EC 2.7.1.30). Catalysed by glycerol kinase: I6G47_18960, glpK (I6G47_19505).
  sn-Glycerol 3-phosphate <=> Glycerone phosphate. sn-Glycerol 3-phosphate + FAD <=> Glycerone phosphate + FADH2 (R00848, EC 1.1.5.3). Catalysed by glycerol-3-phosphate dehydrogenase: I6G47_18965, I6G47_19465.
  sn-Glycerol 3-phosphate <=> 1-Acyl-sn-glycerol 3-phosphate. Acyl phosphate + sn-Glycerol 3-phosphate <=> 1-Acyl-sn-glycerol 3-phosphate + Orthophosphate (R12241, EC 2.3.1.275). Catalysed by acyl phosphate:glycerol-3-phosphate acyltransferase: plsY (I6G47_00200).
  Acylglycerone phosphate <=> O-Alkylglycerone phosphate. Acylglycerone phosphate + Long-chain alcohol <=> O-Alkylglycerone phosphate + Long-chain acid anion (R04311, EC 2.5.1.26). Catalysed by alkyldihydroxyacetonephosphate synthase: I6G47_18970.
  1-Organyl-2-lyso-sn-glycero-3-phosphocholine <=> 1-Radyl-2-acyl-sn-glycero-3-phosphocholine. 1-Radyl-2-acyl-sn-glycero-3-phosphocholine + H2O <=> 1-Organyl-2-lyso-sn-glycero-3-phosphocholine + Carboxylate (R07387, EC 3.1.1.4). Catalysed by secretory phospholipase A2: I6G47_29525; phospholipase A1/A2: I6G47_24785.
  1,2-Diacyl-sn-glycerol <=> Phosphatidate. ATP + 1,2-Diacyl-sn-glycerol <=> ADP + Phosphatidate (R02240, EC 2.7.1.107). Catalysed by diacylglycerol kinase (ATP): I6G47_15660, I6G47_31720.
  3-(Methylthio)propanoate <=> 1,2-Dihydroxy-5-(methylthio)pent-1-en-3-one. 1,2-Dihydroxy-5-(methylthio)pent-1-en-3-one + Oxygen <=> 3-(Methylthio)propanoate + Formate + CO (R07363, EC 1.13.11.53). Catalysed by 1,2-dihydroxy-3-keto-5-methylthiopentene dioxygenase: I6G47_07505.
  CDP-diacylglycerol <=> Phosphatidylglycerophosphate. CDP-diacylglycerol + sn-Glycerol 3-phosphate <=> CMP + Phosphatidylglycerophosphate (R01801, EC 2.7.8.5). Catalysed by CDP-diacylglycerol---glycerol-3-phosphate 3-phosphatidyltransferase: pgsA (I6G47_09785).
  Phosphatidylglycerophosphate <=> Phosphatidylglycerol. Phosphatidylglycerophosphate + H2O <=> Phosphatidylglycerol + Orthophosphate (R02029, EC 3.1.3.27). Catalysed by phosphatidylglycerophosphatase A: I6G47_21120.
  Cardiolipin <=> Phosphatidylglycerol. 2 Phosphatidylglycerol <=> Cardiolipin + Glycerol (R07390, EC 2.7.8.-). Catalysed by cardiolipin synthase A/B: cls (I6G47_03380), cls (I6G47_06470), cls (I6G47_11800).
  Cardiolipin <=> Phosphatidylglycerol. Phosphatidylglycerol + Phosphatidylethanolamine <=> Cardiolipin + Ethanolamine (R11062, EC 2.7.8.-). Catalysed by cardiolipin synthase C: I6G47_30020, I6G47_30865.
  D-Glucose 6-phosphate <=> D-Fructose 6-phosphate (R00771, EC 5.3.1.9). Catalysed by glucose-6-phosphate isomerase: pgi.
  Glutathione <=> Cys-Gly. Glutathione + H2O <=> Cys-Gly + L-Glutamate (R00494, EC 3.4.19.13). Catalysed by gamma-glutamyltranspeptidase / glutathione hydrolase: I6G47_01650, ggt (I6G47_13930), ggt (I6G47_17485), I6G47_20755.
  Cys-Gly <=> Glycine + L-Cysteine. Cys-Gly + H2O <=> L-Cysteine + Glycine (R00899, EC 3.4.11.1, 3.4.11.2). Catalysed by leucyl aminopeptidase: I6G47_02225, I6G47_06300; aminopeptidase N: pepN (I6G47_07365).
  Glutathione <=> (5-L-Glutamyl)-L-amino acid. Glutathione + L-Amino acid <=> Cys-Gly + (5-L-Glutamyl)-L-amino acid (R01262, EC 2.3.2.2). Catalysed by gamma-glutamyltranspeptidase / glutathione hydrolase: I6G47_01650, ggt, I6G47_20755.
  Glutathione <=> R-S-Glutathione. RX + Glutathione <=> Halide + R-S-Glutathione (R03522, EC 2.5.1.18). Catalysed by glutathione S-transferase: I6G47_01100, I6G47_01575, I6G47_07010, I6G47_07620, gstA (I6G47_07920), yfcF (I6G47_16610), I6G47_18255, gstA (I6G47_21905), I6G47_24640, I6G47_25715, I6G47_27105, I6G47_31910.
  R-S-Glutathione <=> R-S-Cysteinylglycine. R-S-Glutathione + H2O <=> R-S-Cysteinylglycine + L-Glutamate (R03916, EC 2.3.2.2). Catalysed by gamma-glutamyltranspeptidase / glutathione hydrolase: I6G47_01650, ggt, I6G47_20755.
  R-S-Cysteinylglycine <=> S-Substituted L-cysteine. R-S-Cysteinylglycine + H2O <=> S-Substituted L-cysteine + Glycine (R04951, EC 3.4.11.1, 3.4.11.2). Catalysed by leucyl aminopeptidase: I6G47_02225, I6G47_06300; aminopeptidase N: pepN.
  Glutathione disulfide <=> Glutathione. 2 Glutathione + NADP+ <=> Glutathione disulfide + NADPH + H+ (R00115, EC 1.8.1.7). Catalysed by glutathione reductase (NADPH): gorA (I6G47_12380).
  Glutathione <=> 5-Oxoproline + Cys-Gly. Glutathione <=> Cys-Gly + 5-Oxoproline (R11861, EC 4.3.2.7). Catalysed by glutathione-specific gamma-glutamylcyclotransferase: I6G47_04460.
  Glutathione disulfide <=> Glutathione. Hydrogen peroxide + 2 Glutathione <=> Glutathione disulfide + 2 H2O (R00274, EC 1.11.1.9). Catalysed by glutathione peroxidase: I6G47_20180.
  Glutathione disulfide <=> Glutathione. 2 Glutathione + ROOH <=> Glutathione disulfide + H2O + ROH (R12578, EC 1.11.1.27). Catalysed by glutaredoxin/glutathione-dependent peroxiredoxin: I6G47_24335.
  Tetrathionate <=> Thiosulfate. Tetrathionate + 2 e- <=> 2 Thiosulfate (R10150). Catalysed by tetrathionate reductase subunit A: ttrA (I6G47_03145); tetrathionate reductase subunit B: I6G47_03155; tetrathionate reductase subunit C: nrfD (I6G47_03150).
  L-Fucono-1,5-lactone <=> L-Fuconate. L-Fucono-1,5-lactone + H2O <=> L-Fuconate (R10689, EC 3.1.1.120). Catalysed by L-fucono-1,5-lactonase: I6G47_12585.
  Nitroalkane <=> Nitrite. Ethylnitronate + Oxygen + Reduced FMN <=> Acetaldehyde + Nitrite + FMN + H2O (R00025, EC 1.13.12.16). Catalysed by nitronate monooxygenase: I6G47_12205, I6G47_23105.
  (R)-Malate <=> Pyruvate. (R)-Malate + NAD+ <=> Pyruvate + CO2 + NADH + H+ (R00215, EC 1.1.1.83). Catalysed by tartrate dehydrogenase/decarboxylase / D-malate dehydrogenase: I6G47_12370, I6G47_13965.
  4-Carboxy-4-hydroxy-2-oxoadipate <=> Oxaloacetate. 4-Carboxy-4-hydroxy-2-oxoadipate <=> Oxaloacetate + Pyruvate (R00350, EC 4.1.3.17). Catalysed by 4-hydroxy-4-methyl-2-oxoglutarate aldolase: ligK, I6G47_02980.
  4-Hydroxy-2-oxoglutarate <=> Glyoxylate. 4-Hydroxy-2-oxoglutarate <=> Pyruvate + Glyoxylate (R00470, EC 4.1.3.42). Catalysed by 2-dehydro-3-deoxyphosphogluconate aldolase / (4S)-4-hydroxy-2-oxoglutarate aldolase: I6G47_05345.
  L-Asparagine <=> L-Aspartate. L-Asparagine + H2O <=> L-Aspartate + Ammonia (R00485, EC 3.5.1.1, 3.5.1.38). Catalysed by L-asparaginase: I6G47_06235, I6G47_20175; glutamin-(asparagin-)ase: I6G47_24845; L-asparaginase / beta-aspartyl-peptidase: I6G47_06065.
  Formamide <=> Ammonia. Formamide + H2O <=> Formate + Ammonia (R00524, EC 3.5.1.49). Catalysed by formamidase: I6G47_22600, I6G47_22835, I6G47_26165.
  L-Asparagine <=> L-Aspartate. ATP + L-Aspartate + L-Glutamine + H2O <=> AMP + Diphosphate + L-Asparagine + L-Glutamate (R00578, EC 6.3.5.4). Catalysed by asparagine synthase (glutamine-hydrolysing): asnB (I6G47_27665), asnB (I6G47_27700).
  ITP <=> IMP. ITP + H2O <=> IMP + Diphosphate (R00720, EC 3.6.1.66). Catalysed by XTP/dITP diphosphohydrolase: rdgB.
  ITP <=> IDP. ATP + IDP <=> ADP + ITP (R00722, EC 2.7.4.6). Catalysed by nucleoside-diphosphate kinase: ndk.
  Ethanol <=> Acetaldehyde. Ethanol + NAD+ <=> Acetaldehyde + NADH + H+ (R00754, EC 1.1.1.1). Catalysed by S-(hydroxymethyl)glutathione dehydrogenase / alcohol dehydrogenase: I6G47_12120; alcohol dehydrogenase, propanol-preferring: adhP.
  Mannitol <=> D-Fructose. Mannitol + NAD+ <=> D-Fructose + NADH + H+ (R00868, EC 1.1.1.11). Catalysed by D-arabinitol 4-dehydrogenase: I6G47_27790.
  O-Acetyl-L-homoserine <=> L-Homocysteine. O-Acetyl-L-homoserine + Hydrogen sulfide <=> L-Homocysteine + Acetate (R01287, EC 2.5.1.49). Catalysed by O-acetylhomoserine (thiol)-lyase: I6G47_27555, I6G47_31255, I6G47_31955.
  Acyl-[acyl-carrier protein] <=> trans-2,3-Dehydroacyl-[acyl-carrier protein]. Acyl-[acyl-carrier protein] + NADP+ <=> trans-2,3-Dehydroacyl-[acyl-carrier protein] + NADPH + H+ (R01404, EC 1.3.1.10). Catalysed by enoyl-[acyl-carrier protein] reductase I: fabI.
  5-Methylcytosine <=> Thymine. 5-Methylcytosine + H2O <=> Thymine + Ammonia (R01411, EC 3.5.4.1). Catalysed by cytosine/creatinine deaminase: I6G47_31065.
  Cob(I)alamin <=> Cobamide coenzyme. ATP + Cob(I)alamin <=> Triphosphate + Cobamide coenzyme (R01492, EC 2.5.1.17). Catalysed by cob(I)alamin adenosyltransferase: I6G47_22015; cob(I)alamin adenosyltransferase: cobO.
  Deoxycytidine <=> dCMP. dCMP + H2O <=> Deoxycytidine + Orthophosphate (R01664, EC 3.1.3.5). Catalysed by 5'-nucleotidase: I6G47_27095; 5'/3'-nucleotidase: surE; 5'-nucleotidase / UDP-sugar diphosphatase: I6G47_26985.
  Pyridoxal <=> Pyridoxamine. Pyridoxamine + H2O + Oxygen <=> Pyridoxal + Ammonia + Hydrogen peroxide (R01710, EC 1.4.3.5). Catalysed by pyridoxamine 5'-phosphate oxidase: pdxH.
  Pyridoxal <=> Pyridoxine. Pyridoxine + Oxygen <=> Pyridoxal + Hydrogen peroxide (R01711, EC 1.4.3.5). Catalysed by pyridoxamine 5'-phosphate oxidase: pdxH.
  (R)-S-Lactoylglutathione <=> (R)-Lactate. (R)-S-Lactoylglutathione + H2O <=> Glutathione + (R)-Lactate (R01736, EC 3.1.2.6). Catalysed by hydroxyacylglutathione hydrolase: I6G47_23980, gloB (I6G47_31595).
  2-Keto-D-gluconic acid <=> D-Gluconic acid. D-Gluconic acid + NADP+ <=> 2-Keto-D-gluconic acid + NADPH + H+ (R01739, EC 1.1.1.215). Catalysed by glyoxylate/hydroxypyruvate/2-ketogluconate reductase: I6G47_00550.
  O-Acetyl-L-homoserine <=> L-Homoserine. Acetyl-CoA + L-Homoserine <=> CoA + O-Acetyl-L-homoserine (R01776, EC 2.3.1.31). Catalysed by homoserine O-acetyltransferase/O-succinyltransferase: I6G47_21665.
  O-Acetyl-L-homoserine <=> L-Homocysteine. O-Acetyl-L-homoserine + Thiosulfate + Thioredoxin + H+ <=> L-Homocysteine + Sulfite + Thioredoxin disulfide + Acetate (R02026). Catalysed by O-acetylhomoserine (thiol)-lyase: I6G47_27555, I6G47_31255, I6G47_31955.
